D-Glutamine and D-glutamate metabolism in Capnocytophaga canimorsus
Subsystem of 28188.26 (emmamglass/PATHGENN), a genome-scale metabolic model of Capnocytophaga canimorsus. It holds 3 reactions and 4 genes.
The model file names no subsystems; reactions are grouped by the subsystem or pathway that their identifiers have in BiGG, VMH, KEGG or MetaCyc, so a group may be only a fragment of its pathway.
Identifiers like ccm:Ccan_09100 are KEGG genes, often of other species, which seem to stand in for this genome's matching genes.

1. Glutamate Racemase, EC 5.1.1.3
   L-Glutamate <=> D-Glutamate  (cytosol)
   Genes: ccm:Ccan_09100

2. UDP-N-acetylmuramoyl-L-alanine:D-glutamate ligase(ADP-forming), EC 6.3.2.9
   UDP-N-acetylmuramoyl-L-alanine + D-Glutamate + ATP => UDP-N-acetylmuramoyl-L-alanyl-D-glutamate + ADP + Phosphate + H+  (cytosol)
   Genes: ccm:Ccan_21250

3. UDP-N-acetylmuramate:L-alanine ligase (ADP-forming), EC 6.3.2.8
   ATP + L-Alanine + UDP-MurNAc => ADP + Phosphate + H+ + UDP-N-acetylmuramoyl-L-alanine  (cytosol)
   Genes: ccha:ELD05_01580 or ccm:Ccan_21300

Genes: ccm:Ccan_21250, ccm:Ccan_09100, ccha:ELD05_01580, ccm:Ccan_21300